Nitrogen Metabolism in Shigella flexneri 1a (genome 374923.7)
Subsystem of BiGGr 374923_7, a genome-scale metabolic model of Shigella flexneri 1a (genome 374923.7). It holds 17 reactions and 16 genes.

1. Carbamate kinase, EC 2.7.2.2
   ATP(4-) + carbon dioxide + ammonium <=> ADP(3-) + carbamoyl phosphate(2-) + 2 hydron  (cytosol)
   Genes: IEOAGEKA_04139

2. Ureidoglycolate hydrolase, EC 3.5.1.116, 3.5.3.19
   water + 2 hydron + (-)-ureidoglycolate => carbon dioxide + glyoxylate + 2 ammonium  (cytosol)
   Genes: IEOAGEKA_04148

3. NADH:flavorubredoxin oxidoreductase, EC 1.7.1.14
   hydron + NADH(2-) + 2 nitric oxide => water + dinitrogen oxide + NAD(1-)  (cytosol)
   Genes: IEOAGEKA_01615 and IEOAGEKA_01616

4. Allantoate amidinohydrolase
   allantoate + water + 2 hydron => carbon dioxide + ammonium + (S)-2-ureidoglycine zwitterion  (cytosol)
   Genes: IEOAGEKA_04141

5. ureidoglycine aminohydrolase
   water + (S)-2-ureidoglycine zwitterion => ammonium + (-)-ureidoglycolate  (cytosol)
   Genes: IEOAGEKA_04142

6. Cyanate aminohydrolase, EC 4.2.1.104
   cyanate + hydrogencarbonate + 3 hydron => 2 carbon dioxide + ammonium  (cytosol)
   Genes: GAP

7. Nitrate reductase (Ubiquinol-8)
   nitrate [periplasm] + ubiquinol-8 [cytosol] => water [periplasm] + nitrite [periplasm] + ubiquinone-8 [cytosol]
   Genes: IEOAGEKA_02632

8. Nitrite Reductase (Menaquinole-8, periplasm)
   2 hydron [periplasm] + 3 menaquinol-8 [cytosol] + nitrite [periplasm] => 2 water [periplasm] + 3 menaquinone-8 [cytosol] + ammonium [periplasm]
   Genes: IEOAGEKA_00106 and IEOAGEKA_00105 and IEOAGEKA_00104 and IEOAGEKA_00103

9. Nitrite Reductase (Ubiquinole-8, periplasm)
   2 hydron [periplasm] + nitrite [periplasm] + 3 ubiquinol-8 [cytosol] => 2 water [periplasm] + ammonium [periplasm] + 3 ubiquinone-8 [cytosol]
   Genes: IEOAGEKA_00106 and IEOAGEKA_00105 and IEOAGEKA_00104 and IEOAGEKA_00103

10. Nitrate reductase (Menaquinol-8) (periplasm)
   menaquinol-8 [cytosol] + nitrate [periplasm] => water [periplasm] + menaquinone-8 [cytosol] + nitrite [periplasm]
   Genes: (IEOAGEKA_02102 and IEOAGEKA_02105) and IEOAGEKA_02106

11. nitric oxide dioxygenase, EC 1.14.12.17
   NADPH(4-) + 2 nitric oxide + 2 dioxygen => hydron + NADP(3-) + 2 nitrate  (cytosol)
   Genes: IEOAGEKA_01764

12. nitric oxide dioxygenase, EC 1.14.12.17
   NADH(2-) + 2 nitric oxide + 2 dioxygen => hydron + NAD(1-) + 2 nitrate  (cytosol)
   Genes: IEOAGEKA_01764

13. oxamate transcarbamoylase, EC 2.1.3.5
   oxalurate + hydrogenphosphate => carbamoyl phosphate(2-) + oxamate  (cytosol)

14. allantoinase, EC 3.5.2.5
   1-(5-hydroxy-2-oxo-2,3-dihydroimidazol-4-yl)urea + water => allantoate + hydron  (cytosol)
   Genes: GAP

15. 4-(2-Aminoethyl)-1,2-benzenediol:oxygen oxidoreductase(deaminating)(flavin-containing), EC 1.4.3.21, 1.4.3.4, 1.4.9.2
   dopaminium(1+) + water + dioxygen => 3,4-dihydroxyphenylacetaldehyde + hydrogen peroxide + ammonium  (periplasm)
   Genes: GAP

16. Tyramine:oxygen oxidoreductase(deaminating)(flavin-containing) (periplasm), EC 1.4.3.21, 1.4.3.22, 1.4.3.4
   water + dioxygen + tyraminium => (4-hydroxyphenyl)acetaldehyde + hydrogen peroxide + ammonium  (periplasm)
   Genes: GAP

17. Phenethylamine oxidase, EC 1.4.3.21, 1.4.3.22, 1.4.3.4
   water + dioxygen + 2-phenylethanaminium => hydrogen peroxide + ammonium + phenylacetaldehyde  (periplasm)
   Genes: GAP